# Exopolysaccharide biosynthesis - Streptococcus agalactiae NGBS061
KEGG pathway sage00543
Organism: Streptococcus agalactiae NGBS061 (Prokaryotes > Bacteria > Bacilli > Streptococcus)
Projected from a reference pathway through KEGG orthologs, so not all of it need apply to this organism.
Class: Metabolism > Glycan biosynthesis and metabolism

[Genes]
* EN72_00970: UDP-N-acetylglucosamine:UDP-P N-acetylglucosaminyl-1-P transferase [K02851; EC 2.7.8.33, 2.7.8.35]
* EN72_08455: glycosyl transferase family 2 [K11936; EC 2.4.1.-]
* EN72_01325: serine acetyltransferase [K00640; EC 2.3.1.30]
